Citric acid cycle in Enterococcus faecalis TX2134
Subsystem of AGORA 1.03 Enterococcus faecalis TX2134, a genome-scale metabolic model of Enterococcus faecalis TX2134. It holds 4 reactions and 6 genes.

reaction | equation | compartment | EC | gene rule | PMID
Citrate Lyase | Citrate → acetate + Oxaloacetate | cytosol | 4.1.3.6 | 749518.3.peg.1980 and 749518.3.peg.1981 and 749518.3.peg.1982 | -
fumarate reductase | Fumarate + Ubiquinol-8 → Ubiquinone-8 + Succinate | cytosol | - | - | -
malic enzyme (NAD) | (S)-malate(2-) + NAD+ → CO2 + NADH + pyruvate | cytosol | 1.1.1.38, 1.1.1.39 | 749518.3.peg.94 | -
pyruvate carboxylase | ATP + Bicarbonate + pyruvate → ADP + H+ + Oxaloacetate + phosphate | cytosol | 6.4.1.1 | 749518.3.peg.1753 or 749518.3.peg.2540 | -

Genes: 749518.3.peg.1980, 749518.3.peg.1981, 749518.3.peg.1982, 749518.3.peg.94, 749518.3.peg.1753, 749518.3.peg.2540